Biotin metabolism in Escherichia coli O157:H7 str. Sakai
Subsystem of Path2Models BMID000000141309, a genome-scale metabolic model of Escherichia coli O157:H7 str. Sakai. It holds 19 reactions and 21 genes.
The model assigns no subsystems; reactions are grouped by the KEGG pathway of their KEGG reaction, so a group may be only a fragment of its pathway. Arrows are two-way because the pipeline did not curate directions.

1. Biotinyl-5'-AMP:apo-[carboxylase] ligase (AMP-forming) (MNXR48741_i), EC 6.3.4.10, 6.3.4.11, 6.3.4.15, 6.3.4.9
   H(+) + AMP + Holo-[carboxylase] <=> biotinyl-5'-AMP + Apo-[carboxylase]  (intracellular)
   Genes: ECs4900

2. biotin:CoA ligase (AMP-forming) (MNXR934_i), EC 6.2.1.11, 6.3.4.10, 6.3.4.11, 6.3.4.15, 6.3.4.9
   H(+) + ATP + biotin <=> diphosphate(3-) + biotinyl-5'-AMP  (intracellular)
   Genes: ECs4900

3. 6-Carboxyhyxanoate:CoA ligase (AMP-forming) (MNXR1141_i), EC 6.2.1.14
   diphosphate(3-) + AMP + pimeloyl-CoA(5-) <=> CoA + pimelate(2-) + ATP  (intracellular)
   Genes: MetaCyc_GJFA_853_MONOMER

4. 7,8-Diaminononanoate:carbon-dioxide cyclo-ligase (MNXR1455_i), EC 6.3.3.3
   3 H(+) + dethiobiotin(1-) + ADP + phosphate <=> 7,8-diaminononanoate cation + CO(2) + ATP  (intracellular)
   Genes: ECs0856 or ECs2299 or MetaCyc_GJFA_855_MONOMER or MetaCyc_GJFA_2273_MONOMER

5. 6-Carboxyhexanoyl-CoA:L-alanine C-carboxyhexanoyltransferase (decarboxylating) (MNXR733_i), EC 2.3.1.47
   H(+) + L-alanine zwitterion + pimeloyl-CoA(5-) <=> 8-amino-7-oxononanoic acid zwitterion + CoA + CO(2)  (intracellular)
   Genes: ECs0854 or MetaCyc_GJFA_853_MONOMER

6. S-Adenosyl-L-methionine:8-amino-7-oxononanoate aminotransferase (MNXR700_i), EC 2.6.1.62
   8-amino-7-oxononanoic acid zwitterion + S-adenosyl-L-methionine <=> 7,8-diaminononanoate cation + S-adenosyl-4-methylthio-2-oxobutanoate  (intracellular)
   Genes: ECs0852 or MetaCyc_GJFA_851_MONOMER

7. RXN-11484.c (MNXR61376_i), EC 2.3.1.47
   8-amino-7-oxononanoic acid zwitterion + CO(2) + holo-[acyl-carrier protein] <=> Pimelyl-[acyl-carrier protein] + L-alanine zwitterion  (intracellular)
   Genes: ECs0854

8. pimelyl-[acyl-carrier protein] methyl ester hydrolase (MNXR9407_i), EC 3.1.1.85
   Pimelyl-[acyl-carrier protein] + methanol <=> Pimelyl-[acyl-carrier protein] methyl ester + H2O  (intracellular)
   Genes: ECs4255

9. pimelyl-[acyl-carrier protein]-methyl-ester:NADP+ oxidoreductase (MNXR61374_i), EC 1.3.1.10
   H(+) + NADPH + Enoylpimeloyl-[acp] methyl ester <=> Pimelyl-[acyl-carrier protein] methyl ester + NADP(+)  (intracellular)
   Genes: ECs1861

10. 3-hydroxyglutaryl-[acp]-methyl-ester:NADP+ oxidoreductase (MNXR61368_i), EC 1.1.1.100
   H(+) + NADPH + 3-Ketoglutaryl-[acp] methyl ester <=> NADP(+) + 3-Hydroxyglutaryl-[acp] methyl ester  (intracellular)
   Genes: ECs1471 or ECs4340

11. 3-hydroxyglutaryl-[acp]-methyl-ester hydro-lyase (MNXR61369_i), EC 4.2.1.59
   H2O + Enoylglutaryl-[acp] methyl ester <=> 3-Hydroxyglutaryl-[acp] methyl ester  (intracellular)
   Genes: ECs0182

12. glutaryl-[acp]-methyl-ester:NADP+ oxidoreductase (MNXR61370_i), EC 1.3.1.10
   H(+) + NADPH + Enoylglutaryl-[acp] methyl ester <=> NADP(+) + Glutaryl-[acp] methyl ester  (intracellular)
   Genes: ECs1861

13. glutaryl-[acp]-methyl-ester:malonyl-[acyl-carrier protein] C-acyltransferase (decarboxylating) (MNXR61371_i), EC 2.3.1.179, 2.3.1.41
   CO(2) + holo-[acyl-carrier protein] + 3-Ketopimeloyl-[acp] methyl ester <=> carboxyacetyl-[acyl-carrier protein] + Glutaryl-[acp] methyl ester  (intracellular)
   Genes: ECs3207 or ECs4338 or ECs1473 or ECs4341

14. S-adenosyl-L-methionine:malonyl-CoA O-methyltransferase (MNXR61181_i), EC 2.1.1.197
   H(+) + S-adenosyl-L-homocysteine + Malonyl-[acp] methyl ester <=> S-adenosyl-L-methionine + carboxyacetyl-[acyl-carrier protein]  (intracellular)
   Genes: ECs0855

15. dethiobiotin:sulfur sulfurtransferase (MNXR59220_i), EC 2.8.1.6
   2 H(+) + dethiobiotin(1-) + 2 S-adenosyl-L-methionine + 2 e(-) + a sulfur acceptor <=> biotin + 2 5'-deoxyadenosine + 2 L-methionine zwitterion  (intracellular)
   Genes: ECs0853

16. Biotin sulfoxide reductase (MNXR26768_i), EC 1.-.-.-
   H2O + biotin + NADP(+) <=> H(+) + biotinate sulfoxide + NADPH  (intracellular)
   Genes: ECs4436

17. malonyl-[acyl-carrier protein]-methyl-ester:malonyl-[acyl-carrier protein] C-acyltransferase (MNXR61367_i), EC 2.3.1.179, 2.3.1.41
   CO(2) + holo-[acyl-carrier protein] + 3-Ketoglutaryl-[acp] methyl ester <=> carboxyacetyl-[acyl-carrier protein] + Malonyl-[acp] methyl ester  (intracellular)
   Genes: ECs3207 or ECs4338 or ECs1473 or ECs4341

18. 3-hydroxypimeloyl-[acp]-methyl-ester:NADP+ oxidoreductase (MNXR61372_i), EC 1.1.1.100
   H(+) + NADPH + 3-Ketopimeloyl-[acp] methyl ester <=> NADP(+) + 3-Hydroxypimeloyl-[acp] methyl ester  (intracellular)
   Genes: ECs1471 or ECs4340

19. 3-hydroxypimeloyl-[acp]-methyl-ester hydro-lyase (MNXR61373_i), EC 4.2.1.59
   H2O + Enoylpimeloyl-[acp] methyl ester <=> 3-Hydroxypimeloyl-[acp] methyl ester  (intracellular)
   Genes: ECs0182

Genes: ECs4900, ECs0853, ECs0856, ECs2299, MetaCyc_GJFA_855_MONOMER, MetaCyc_GJFA_2273_MONOMER, ECs0852, MetaCyc_GJFA_851_MONOMER, ECs0854, MetaCyc_GJFA_853_MONOMER, ECs4255, ECs0855, ECs1471, ECs4340, ECs0182, ECs1861, ECs3207, ECs4338, ECs1473, ECs4341, ECs4436